One subsystem of UTI89 (AuReMe/MeneVal), a genome-scale metabolic model of an organism or community that the file does not name: 7 reactions and 14 genes.

reaction | equation | compartment | EC | gene rule | PMID
NADH pyrophosphatase | NAD+ + H2O => AMP + β-nicotinamide D-ribonucleotide + 2 H+ | cytosol | - | UTI89_C3823 | -
UDP-sugar hydrolase (5'-nucleotidase) | β-nicotinamide D-ribonucleotide + H2O => 1-(β-D ribofuranosyl)nicotinamide + phosphate | cytosol | - | (UTI89_C2573) or (UTI89_C5083) or (UTI89_C0508) or (UTI89_C4530 and UTI89_C4527 and UTI89_C4528) or (UTI89_C3115) | -
hypothetical protein YbeK | 1-(β-D ribofuranosyl)nicotinamide + H2O => D-ribofuranose + H+ + nicotinamide | cytosol | - | UTI89_C0647 | -
pyrazinamidase/nicotinamidase | nicotinamide + H2O => ammonium + nicotinate | cytosol | - | (UTI89_C4409) or (UTI89_C1964) | -
nicotinate phosphoribosyltransferase | nicotinate + ATP + 5-phospho-α-D-ribose 1-diphosphate + H2O => β-nicotinate D-ribonucleotide + diphosphate + ADP + phosphate | cytosol | - | UTI89_C1003 | -
nicotinate-nucleotide adenylyltransferase | β-nicotinate D-ribonucleotide + ATP + H+ => nicotinate adenine dinucleotide + diphosphate | cytosol | - | UTI89_C0642 | -
NH(3)-dependent NAD(+) synthetase | ATP + L-glutamine + nicotinate adenine dinucleotide + H2O => H+ + L-glutamate + AMP + diphosphate + NAD+ | cytosol | - | UTI89_C1934 | -

Genes: UTI89_C1934, UTI89_C3823, UTI89_C0642, UTI89_C4409, UTI89_C1964, UTI89_C1003, UTI89_C2573, UTI89_C5083, UTI89_C0508, UTI89_C4530, UTI89_C4527, UTI89_C4528, UTI89_C3115, UTI89_C0647

Subsystem: pyridine nucleotide cycling (plants)